Lactobacillus rhamnosus strain Lrh29 (Tjmoutinho/Lactobacillus): Riboflavin metabolism
Organism: Lacticaseibacillus rhamnosus
3 reactions and 2 genes.
The model file names no subsystems; reactions are grouped by the subsystem or pathway that their identifiers have in BiGG, VMH, KEGG or MetaCyc, so a group may be only a fragment of its pathway.

1. ATP:riboflavin 5'-phosphotransferase, EC 2.7.1.26
   ATP + Riboflavin <=> ADP + FMN + H+  (cytosol)
   Genes: 47715_._141_._peg_._1290 and 47715_._141_._peg_._1290

2. ATP:FMN adenylyltransferase, EC 2.7.7.2
   ATP + FMN => PPi + FAD  (cytosol)
   Genes: 47715_._141_._peg_._1290 and 47715_._141_._peg_._1290

3. 2,5-Diamino-6-hydroxy-4-(5-phosphoribosylamino)-pyrimidine 2-aminohydrolase, EC 3.5.4.26
   H2O + H+ + 2,5-Diamino-6-(5'-phosphoribosylamino)-4-pyrimidineone => NH3 + 5-Amino-6--5-phosphoribosylaminouracil  (cytosol)
   Genes: 47715_._141_._peg_._1056

Genes: 47715_._141_._peg_._1290, 47715_._141_._peg_._1056